One subsystem of iTZ479_v2 (SBGlab/SBG_GEMs), a genome-scale metabolic model of Thermotoga maritima MSB8: 3 reactions and 2 genes.

- H+ + Ornithine → CO2 + Putrescine in the cytoplasm. Ornithine Decarboxylase (EC 4.1.1.17), encoded by TM_1873.
- S-Adenosylmethioninamine + Putrescine → 5-Methylthioadenosine + H+ + Spermidine in the cytoplasm. spermidine synthase (EC 2.5.1.16), encoded by TM_0654.
- S-Adenosylmethioninamine + Spermidine → 5-Methylthioadenosine + H+ + Spermine in the cytoplasm. spermine synthase (EC 2.5.1.16, 2.5.1.22), no gene assigned.

Subsystem: Spermidine Biosynthesis